A KEGG organism pathway
Organism: Stenotrophomonas sp. 169 (Prokaryotes > Bacteria > other Gammaproteobacteria > Stenotrophomonas)
Genes are placed on KEGG's reference pathway by orthology. The organism may not use every step.
Only part of this genome's gene assignments is listed here.

## Reactions
L-Glutamate => 2-Oxoglutarate. L-Glutamate + NAD+ + H2O <=> 2-Oxoglutarate + Ammonia + NADH + H+ (R00243, EC 1.4.1.2). Catalysed by glutamate dehydrogenase: ICJ04_07595.
Taurine => 5-L-Glutamyl-taurine. (5-L-Glutamyl)-peptide + Taurine <=> Peptide + 5-L-Glutamyl-taurine (R01687, EC 2.3.2.2). Catalysed by gamma-glutamyltranspeptidase / glutathione hydrolase: ggt (ICJ04_03905), ggt (ICJ04_11280).

Name of this pathway: Taurine and hypotaurine metabolism - Stenotrophomonas sp. 169
KEGG pathway steq00430
Class: Metabolism > Metabolism of other amino acids
